Pyruvate metabolism - Chryseobacterium sp.
KEGG pathway chra00620
Organism: Chryseobacterium sp. (Prokaryotes > Bacteria > Bacteroidota > Chryseobacterium)
Projected from a reference pathway through KEGG orthologs, so not all of it need apply to this organism.
Class: Metabolism > Carbohydrate metabolism

[Pyruvate oxidation, pyruvate => acetyl-CoA (module M00307, complete in this genome)]
(1) Pyruvate + Thiamin diphosphate => 2-(alpha-Hydroxyethyl)thiamine diphosphate. Pyruvate + Thiamin diphosphate <=> 2-(alpha-Hydroxyethyl)thiamine diphosphate + CO2 (R00014, EC 1.2.4.1). Catalysed by pyruvate dehydrogenase E1 component subunit alpha: pdhA (F7R58_06705); pyruvate dehydrogenase E1 component subunit beta: F7R58_09645.
(2) 2-(alpha-Hydroxyethyl)thiamine diphosphate + Enzyme N6-(lipoyl)lysine <=> [Dihydrolipoyllysine-residue acetyltransferase] S-acetyldihydrolipoyllysine + Thiamin diphosphate (R03270, EC 1.2.4.1). Catalysed by pyruvate dehydrogenase E1 component subunit alpha: pdhA; pyruvate dehydrogenase E1 component subunit beta: F7R58_09645.
(3) [Dihydrolipoyllysine-residue acetyltransferase] S-acetyldihydrolipoyllysine <=> Acetyl-CoA + Enzyme N6-(dihydrolipoyl)lysine. Acetyl-CoA + Enzyme N6-(dihydrolipoyl)lysine <=> CoA + [Dihydrolipoyllysine-residue acetyltransferase] S-acetyldihydrolipoyllysine (R02569, EC 2.3.1.12). Catalysed by pyruvate dehydrogenase E2 component (dihydrolipoyllysine-residue acetyltransferase): F7R58_06700.
Alternative to steps 1-3: Pyruvate => Acetyl-CoA. Pyruvate + CoA + NAD+ <=> Acetyl-CoA + CO2 + NADH + H+ (R00209, EC 1.2.1.104). Catalysed by pyruvate dehydrogenase E1 component subunit alpha: pdhA; pyruvate dehydrogenase E1 component subunit beta: F7R58_09645; dihydrolipoyl dehydrogenase: lpdA (F7R58_04250), lpdA (F7R58_05720); pyruvate dehydrogenase E2 component (dihydrolipoyllysine-residue acetyltransferase): F7R58_06700.
(4) Enzyme N6-(dihydrolipoyl)lysine <=> Enzyme N6-(lipoyl)lysine. Enzyme N6-(dihydrolipoyl)lysine + NAD+ <=> Enzyme N6-(lipoyl)lysine + NADH + H+ (R07618, EC 1.8.1.4). Catalysed by dihydrolipoyl dehydrogenase: lpdA.

[Further reactions]
(S)-Malate <=> Pyruvate + CO2. (S)-Malate + NADP+ <=> Pyruvate + CO2 + NADPH + H+ (R00216, EC 1.1.1.40). Catalysed by malate dehydrogenase (oxaloacetate-decarboxylating)(NADP+): F7R58_02425.
Oxaloacetate <=> (S)-Malate. (S)-Malate + NAD+ <=> Oxaloacetate + NADH + H+ (R00342, EC 1.1.1.37). Catalysed by malate dehydrogenase: F7R58_05255.
Phosphoenolpyruvate => Pyruvate. ATP + Pyruvate <=> ADP + Phosphoenolpyruvate (R00200, EC 2.7.1.40). Catalysed by pyruvate kinase: pyk (F7R58_02285).
Acetate <=> Acetyl adenylate. ATP + Acetate <=> Diphosphate + Acetyl adenylate (R00316, EC 6.2.1.1). Catalysed by acetyl-CoA synthetase: acs (F7R58_08400).
Acetyl adenylate <=> Acetyl-CoA. Acetyl adenylate + CoA <=> AMP + Acetyl-CoA (R00236, EC 6.2.1.1). Catalysed by acetyl-CoA synthetase: acs.
Acetyl-CoA => Acetoacetyl-CoA. 2 Acetyl-CoA <=> CoA + Acetoacetyl-CoA (R00238, EC 2.3.1.9). Catalysed by acetyl-CoA C-acetyltransferase: F7R58_04640.
Acetyl-CoA => Malonyl-CoA. ATP + Acetyl-CoA + HCO3- <=> ADP + Orthophosphate + Malonyl-CoA (R00742, EC 6.4.1.2). Catalysed by acetyl-CoA carboxylase, biotin carboxylase subunit: accC (F7R58_11030); acetyl-CoA carboxylase carboxyl transferase subunit alpha: F7R58_11080; acetyl-CoA carboxylase carboxyl transferase subunit beta: accD (F7R58_12185); acetyl-CoA carboxylase biotin carboxyl carrier protein: accB (F7R58_11025).
Oxaloacetate <=> Phosphoenolpyruvate. ATP + Oxaloacetate <=> ADP + Phosphoenolpyruvate + CO2 (R00341, EC 4.1.1.49). Catalysed by phosphoenolpyruvate carboxykinase (ATP): pckA (F7R58_01155).
Phosphoenolpyruvate => Pyruvate. Nucleoside triphosphate + Pyruvate <=> NDP + Phosphoenolpyruvate (R02320, EC 2.7.1.40). Catalysed by pyruvate kinase: pyk.
(S)-Malate <=> Fumarate. (S)-Malate <=> Fumarate + H2O (R01082, EC 4.2.1.2). Catalysed by fumarate hydratase, class I: F7R58_00700; fumarate hydratase, class II: fumC (F7R58_00695).
Ethanol <=> Acetaldehyde. Ethanol + NADP+ <=> Acetaldehyde + NADPH + H+ (R00746, EC 1.1.1.2). Catalysed by alcohol dehydrogenase (NADP+): F7R58_02350.
Acetaldehyde <=> Acetate. Acetaldehyde + NAD+ + H2O <=> Acetate + NADH + H+ (R00710, EC 1.2.1.3). Catalysed by aldehyde dehydrogenase (NAD+): F7R58_06305.
Acetaldehyde <=> Acetate. Acetaldehyde + NADP+ + H2O <=> Acetate + NADPH + H+ (R00711, EC 1.2.1.-). Catalysed by aldehyde dehydrogenase: F7R58_02855.
(R)-S-Lactoylglutathione => (R)-Lactate. (R)-S-Lactoylglutathione + H2O <=> Glutathione + (R)-Lactate (R01736, EC 3.1.2.6). Catalysed by hydroxyacylglutathione hydrolase: F7R58_08000, F7R58_09905, F7R58_11860.

[Compounds on the reference map, across all species]
Pyruvate; Acetyl-CoA; Acetate; Oxaloacetate; Succinate; Formate; Thiamin diphosphate; Phosphoenolpyruvate; Malonyl-CoA; Acetaldehyde; Fumarate; (S)-Malate; (S)-Lactate; Acetyl phosphate; (R)-Lactate; Acetoacetyl-CoA; (S)-Lactaldehyde; Ethanol; Methylglyoxal; (R)-Lactaldehyde; (R)-2-Hydroxybutane-1,2,4-tricarboxylate; (R)-2-Ethylmalate; alpha-Isopropylmalate; Acetylenedicarboxylate; (R)-S-Lactoylglutathione; 2-Hydroxyethylenedicarboxylate; 2-(alpha-Hydroxyethyl)thiamine diphosphate; Acetyl adenylate; 2-Propylmalate; Enzyme N6-(lipoyl)lysine; Enzyme N6-(dihydrolipoyl)lysine; [Dihydrolipoyllysine-residue acetyltransferase] S-acetyldihydrolipoyllysine

[Modules complete in this genome]
Pyruvate oxidation, pyruvate => acetyl-CoA (M00307)

[Related pathways]
Glycolysis / Gluconeogenesis; Citrate cycle (TCA cycle); Fatty acid biosynthesis; Alanine, aspartate and glutamate metabolism; Glycine, serine and threonine metabolism; Valine, leucine and isoleucine biosynthesis; Lysine biosynthesis; Glyoxylate and dicarboxylate metabolism; Propanoate metabolism; Butanoate metabolism; Nicotinate and nicotinamide metabolism
